One subsystem of Pseudomonas_GM17_pacbio.gbk_genome_proteins_newids (pranjan77/syncom_tests), a genome-scale metabolic model of an organism or community that the file does not name: 29 reactions and 9 genes.
The model file names no subsystems; reactions are grouped by the subsystem or pathway that their identifiers have in BiGG, VMH, KEGG or MetaCyc, so a group may be only a fragment of its pathway.

- AMP + GTP <=> ADP + GDP in the cytosol. Adentylate kinase (GTP) (EC 2.7.4.10, 2.7.4.4), encoded by Pseudomonas_GM17_pacbio_PROKKA_01787.
- AMP + ITP <=> ADP + IDP in the cytosol. Adentylate kinase (ITP), encoded by Pseudomonas_GM17_pacbio_PROKKA_01787.
- Cytosine + H2O + H+ => Ammonium + Uracil in the cytosol. Cytosine deaminase (EC 3.5.4.1), encoded by Pseudomonas_GM17_pacbio_PROKKA_04569 or Pseudomonas_GM17_pacbio_PROKKA_05423.
- 5,6-dihydrouracil + NAD+ <=> H+ + NADH + Uracil in the cytosol. Dihydrouracil dehydrogenase (NAD) (EC 1.3.1.1), no gene assigned.
- Deoxyuridine + Phosphate <=> 2-Deoxy-D-ribose 1-phosphate + Uracil in the cytosol. Deoxyuridine phosphorylase (EC 2.4.2.1, 2.4.2.2, 2.4.2.3, 2.4.2.4), no gene assigned.
- Deoxyadenosine + Phosphate <=> 2-Deoxy-D-ribose 1-phosphate + Adenine in the cytosol. Purine-nucleoside phosphorylase (Deoxyadenosine) (EC 2.4.2.1), no gene assigned.
- Deoxyguanosine + Phosphate <=> 2-Deoxy-D-ribose 1-phosphate + Guanine in the cytosol. Purine-nucleoside phosphorylase (Deoxyguanosine) (EC 2.4.2.1, 2.4.2.4), no gene assigned.
- Deoxyinosine + Phosphate <=> 2-Deoxy-D-ribose 1-phosphate + Hypoxanthine in the cytosol. Purine-nucleoside phosphorylase (Deoxyinosine) (EC 2.4.2.1, 2.4.2.4), no gene assigned.
- Phosphate + Thymidine <=> 2-Deoxy-D-ribose 1-phosphate + Thymine in the cytosol. Thymidine phosphorylase (EC 2.4.2.2, 2.4.2.4), no gene assigned.
- Inosine + Phosphate <=> Hypoxanthine + Alpha-D-Ribose 1-phosphate in the cytosol. Purine-nucleoside phosphorylase (Inosine) (EC 2.4.2.1, 2.4.2.15), no gene assigned.
- Guanosine + Phosphate <=> Guanine + Alpha-D-Ribose 1-phosphate in the cytosol. Purine-nucleoside phosphorylase (Guanosine) (EC 2.4.2.1, 2.4.2.15), no gene assigned.
- Phosphate + Xanthosine <=> Alpha-D-Ribose 1-phosphate + Xanthine in the cytosol. Purine-nucleoside phosphorylase (Xanthosine) (EC 2.4.2.-, 2.4.2.1), no gene assigned.
- Phosphate + Uridine <=> Alpha-D-Ribose 1-phosphate + Uracil in the cytosol. Pyrimidine-nucleoside phosphorylase (uracil) (EC 2.4.2.2, 2.4.2.3), no gene assigned.
- ATP + CMP <=> ADP + CDP in the cytosol. Cytidylate kinase (CMP) (EC 2.7.4.14, 2.7.4.25), encoded by Pseudomonas_GM17_pacbio_PROKKA_04893.
- ATP + CDP <=> ADP + CTP in the cytosol. Nucleoside-diphosphate kinase (ATP:CDP) (EC 2.7.4.6), encoded by Pseudomonas_GM17_pacbio_PROKKA_01787 or Pseudomonas_GM17_pacbio_PROKKA_05452.
- ATP + DCMP <=> ADP + DCDP in the cytosol. Cytidylate kinase (dCMP) (EC 2.7.4.13, 2.7.4.14, 2.7.4.25), encoded by Pseudomonas_GM17_pacbio_PROKKA_04893.
- ATP + DAMP <=> ADP + DADP in the cytosol. Deoxyadenylate kinase (EC 2.7.4.11, 2.7.4.13, 2.7.4.3), encoded by Pseudomonas_GM17_pacbio_PROKKA_01787.
- ATP + DADP <=> ADP + DATP in the cytosol. Nucleoside-diphosphate kinase (ATP:dADP) (EC 2.7.4.6), encoded by Pseudomonas_GM17_pacbio_PROKKA_01787 or Pseudomonas_GM17_pacbio_PROKKA_05452.
- ATP + DTMP <=> ADP + DTDP in the cytosol. DTMP kinase (EC 2.7.4.12, 2.7.4.13, 2.7.4.9), encoded by Pseudomonas_GM17_pacbio_PROKKA_02454.
- ATP + DTDP <=> ADP + DTTP in the cytosol. Nucleoside-diphosphate kinase (ATP:dTDP) (EC 2.7.4.6), encoded by Pseudomonas_GM17_pacbio_PROKKA_01787 or Pseudomonas_GM17_pacbio_PROKKA_05452.
- ATP + GMP <=> ADP + GDP in the cytosol. Guanylate kinase (GMP:ATP) (EC 2.7.4.8), encoded by Pseudomonas_GM17_pacbio_PROKKA_00440.
- ATP + GDP <=> ADP + GTP in the cytosol. Nucleoside-diphosphate kinase (ATP:GDP) (EC 2.7.4.6), encoded by Pseudomonas_GM17_pacbio_PROKKA_01787 or Pseudomonas_GM17_pacbio_PROKKA_05452.
- ATP + UDP <=> ADP + UTP in the cytosol. Nucleoside-diphosphate kinase (ATP:UDP) (EC 2.7.4.6), encoded by Pseudomonas_GM17_pacbio_PROKKA_01787 or Pseudomonas_GM17_pacbio_PROKKA_05452.
- ATP + DGDP <=> ADP + DGTP in the cytosol. Nucleoside-diphosphate kinase (ATP:dGDP) (EC 2.7.4.6), encoded by Pseudomonas_GM17_pacbio_PROKKA_01787 or Pseudomonas_GM17_pacbio_PROKKA_05452.
- DAMP + H2O => Deoxyadenosine + Phosphate in the cytosol. 5'-nucleotidase (dAMP) (EC 3.1.3.5, 3.1.3.89), encoded by Pseudomonas_GM17_pacbio_PROKKA_01842.
- H+ + Phosphoenolpyruvate + UDP => Pyruvate + UTP in the cytosol. Pyruvate kinase(2) (EC 2.7.1.40), no gene assigned.
- ATP + UMP <=> ADP + UDP in the cytosol. UMP kinase (EC 2.7.4.14, 2.7.4.22, 2.7.4.4), encoded by Pseudomonas_GM17_pacbio_PROKKA_01816 or Pseudomonas_GM17_pacbio_PROKKA_04893.
- ATP + DUMP <=> ADP + DUDP in the cytosol. Uridylate kinase (dUMP) (EC 2.7.4.13, 2.7.4.4, 2.7.4.9), encoded by Pseudomonas_GM17_pacbio_PROKKA_01816.
- ATP + DUDP <=> ADP + DUTP in the cytosol. Nucleoside-diphosphate kinase (ATP:dUDP) (EC 2.7.4.6), encoded by Pseudomonas_GM17_pacbio_PROKKA_01787 or Pseudomonas_GM17_pacbio_PROKKA_05452.

Genes: Pseudomonas_GM17_pacbio_PROKKA_01787, Pseudomonas_GM17_pacbio_PROKKA_04569, Pseudomonas_GM17_pacbio_PROKKA_05423, Pseudomonas_GM17_pacbio_PROKKA_04893, Pseudomonas_GM17_pacbio_PROKKA_02454, Pseudomonas_GM17_pacbio_PROKKA_00440, Pseudomonas_GM17_pacbio_PROKKA_05452, Pseudomonas_GM17_pacbio_PROKKA_01842, Pseudomonas_GM17_pacbio_PROKKA_01816

Subsystem: Nucleotide Salvage Pathway